One subsystem of EMBL GEMs Paenibacillus ihumii AT5, a genome-scale metabolic model of Paenibacillus ihumii AT5: 26 reactions and 27 genes.
The model file names no subsystems; reactions are grouped by the subsystem or pathway that their identifiers have in BiGG, VMH, KEGG or MetaCyc, so a group may be only a fragment of its pathway.

- S-Adenosyl-L-methionine + H+ => S-Adenosylmethioninamine + CO2 in the cytosol. Adenosylmethionine decarboxylase (EC 4.1.1.50), encoded by WP_055105570.1 or WP_055109069.1.
- S-Adenosylmethioninamine + Putrescine => 5-Methylthioadenosine + H+ + Spermidine in the cytosol. Spermidine synthase (EC 2.5.1.16), encoded by WP_055105447.1.
- 5-Methylthioadenosine + H2O => 5-Methylthio-D-ribose + Adenine in the cytosol. Methylthioadenosine nucleosidase (EC 3.2.2.9), encoded by WP_055107544.1.
- 5-Methylthio-D-ribose + ATP => ADP + H+ + 5-Methylthio-5-deoxy-D-ribose 1-phosphate in the cytosol. 5-methylthioribose kinase (EC 2.7.1.100), encoded by WP_055108902.1.
- 5-Methylthio-5-deoxy-D-ribose 1-phosphate <=> 5-Methylthio-5-deoxy-D-ribulose 1-phosphate in the cytosol. 5-methylthioribose-1-phosphate isomerase (EC 5.3.1.23), encoded by WP_055108903.1.
- 5-Methylthio-5-deoxy-D-ribulose 1-phosphate => H2O + 2,3-diketo-5-methylthio-1-phosphopentane in the cytosol. 5-Methylthio-5-deoxy-D-ribulose 1-phosphate dehydratase (EC 4.2.1.109), encoded by WP_055107817.1.
- 2 ATP + L-Glutamine + H2O + Bicarbonate => 2 ADP + Carbamoyl phosphate + L-Glutamate + 2 H+ + Phosphate in the cytosol. Carbamoyl-phosphate synthase (glutamine-hydrolysing) (EC 6.3.5.5), encoded by WP_055107493.1 and WP_055107494.1.
- Carbamoyl phosphate + Ornithine <=> L-Citrulline + H+ + Phosphate in the cytosol. Ornithine carbamoyltransferase (EC 2.1.3.3), encoded by WP_055106028.1.
- L-Aspartate + ATP + L-Citrulline => AMP + N(omega)-(L-Arginino)succinate + H+ + Diphosphate in the cytosol. Argininosuccinate synthase (EC 6.3.4.5), encoded by WP_055106027.1.
- N(omega)-(L-Arginino)succinate <=> L-Arginine + Fumarate in the cytosol. Argininosuccinate lyase (EC 4.3.2.1), encoded by WP_055106026.1.
- L-Arginine + H+ => Agmatine + CO2 in the cytosol. Arginine decarboxylase (EC 4.1.1.19), encoded by WP_055107531.1.
- Agmatine + H2O => Putrescine + Urea in the cytosol. Agmatinase (EC 3.5.3.11), encoded by WP_055105448.1.
- Acetyl-CoA + L-Glutamate => N-Acetyl-L-glutamate + CoA + H+ in the cytosol. N-acetylglutamate synthase (EC 2.3.1.1), encoded by WP_055106031.1 or WP_055107396.1.
- N-Acetyl-L-glutamate + ATP => N-Acetyl-L-glutamyl 5-phosphate + ADP in the cytosol. Acetylglutamate kinase (EC 2.7.2.8), encoded by WP_055106030.1.
- N-Acetyl-L-glutamate 5-semialdehyde + NADP+ + Phosphate <=> N-Acetyl-L-glutamyl 5-phosphate + H+ + NADPH in the cytosol. N-acetyl-g-glutamyl-phosphate reductase (EC 1.2.1.38), encoded by WP_083484778.1.
- N2-Acetyl-L-ornithine + 2-Oxoglutarate <=> N-Acetyl-L-glutamate 5-semialdehyde + L-Glutamate in the cytosol. Acetylornithine transaminase (EC 2.6.1.11), encoded by WP_055106029.1 or WP_055109883.1.
- N-Acetyl-L-glutamate 5-semialdehyde + H2O => Acetate + L-Glutamate 5-semialdehyde in the cytosol. N-acetylornithine deacetylase, no gene assigned.
- L-Glutamate 5-semialdehyde => 1-Pyrroline-5-carboxylate + H+ + H2O in the cytosol. L-glutamate 5-semialdehyde dehydratase (spontaneous), spontaneous (no gene).
- 1-Pyrroline-5-carboxylate + 2 H+ + NADPH => NADP+ + L-Proline in the cytosol. Pyrroline-5-carboxylate reductase (EC 1.5.1.2), encoded by WP_055107820.1 or WP_083484927.1.
- 1-Pyrroline-5-carboxylate + 2 H+ + NADH => NAD+ + L-Proline in the cytosol. Pyrroline-5-carboxylate reductase(nadh) (EC 1.5.99.8), encoded by WP_083484927.1.
- ATP + L-Glutamate => ADP + L-Glutamate 5-phosphate in the cytosol. Glutamate 5-kinase (EC 2.7.2.11), encoded by WP_055107822.1.
- L-Glutamate 5-phosphate + H+ + NADPH => L-Glutamate 5-semialdehyde + NADP+ + Phosphate in the cytosol. Glutamate-5-semialdehyde dehydrogenase (EC 1.2.1.41), encoded by WP_055107821.1.
- L-Glutamate + 2-keto-4-methylthiobutyrate => 2-Oxoglutarate + L-Methionine in the cytosol. 2-keto-4-methylthiobutyrate transamination (EC 2.6.1.5, 2.6.1.57), encoded by WP_055106421.1.
- 4-Aminobutanoate + 2-Oxoglutarate => L-Glutamate + Succinic semialdehyde in the cytosol. 4-aminobutyrate transaminase (EC 2.6.1.19), encoded by WP_055109883.1.
- H2O + NAD+ + Succinic semialdehyde => 2 H+ + NADH + Succinate in the cytosol. Succinate-semialdehyde dehydrogenase (NAD) (EC 1.2.1.24), encoded by WP_055109106.1.
- Ornithine => Ammonium + L-Proline in the cytosol. Ornithine cyclodeaminase (EC 4.3.1.12), encoded by WP_055109469.1.

Subsystem: Arginine and proline metabolism